Xylan Metabolism in an organism or community that the file does not name
Subsystem of SRR9274944.asm1 (Gibbons-Lab/2021_microbiome_course_data), a genome-scale metabolic model of an organism or community that the file does not name. It holds 4 reactions and 2 genes.
The model file names no subsystems; reactions are grouped by the subsystem or pathway that their identifiers have in BiGG, VMH, KEGG or MetaCyc, so a group may be only a fragment of its pathway.

reaction | equation | compartment | EC | gene rule | PMID
GLCURS1: Alpha-glucuronidase, de-branching xylan | H2O + Xylan (4 backbone units, 1 glcur side chain) <-> D-Glucuronate + Xylotetraose | cytosol | - | - | -
XYLOS1: Exo-xylosidase | 3 H2O + Xylotetraose <-> 4 D-Xylose | cytosol | - | k141_26_37 or k141_26_43 | -
XYLOS2: Exo-xylosidase | 2 H2O + Xylotriose <-> 3 D-Xylose | cytosol | - | k141_26_37 or k141_26_43 | -
XYLOS3: Exo-xylosidase | H2O + Xylobiose <-> 2 D-Xylose | cytosol | - | k141_26_37 or k141_26_43 | -